Cardiolipin Biosynthesis CL(10:0/a-13:0/a-17:0/23:0) (SMP0179398)

Organism: Homo sapiens
Category: Metabolite Pathway / Metabolic

Summary
Cardiolipin (CL) is an important component of the inner mitochondrial membrane where it constitutes about 20% of the total lipid composition. It is essential for the optimal function of numerous enzymes that are involved in mitochondrial energy metabolism (Wikipedia). Cardiolipin biosynthesis occurs mainly in the mitochondria, but there also exists an alternative synthesis route for CDP-diacylglycerol that takes place in the endoplasmic reticulum. This second route may supplement this pathway. All membrane-localized enzymes are coloured dark green in the image. First, dihydroxyacetone phosphate (or glycerone phosphate) from glycolysis is used by the cytosolic enzyme glycerol-3-phosphate dehydrogenase [NAD(+)] to synthesize sn-glycerol 3-phosphate. Second, the mitochondrial outer membrane enzyme glycerol-3-phosphate acyltransferase esterifies an acyl-group to the sn-1 position of sn-glycerol 3-phosphate to form 1-acyl-sn-glycerol 3-phosphate (lysophosphatidic acid or LPA). Third, the enzyme 1-acyl-sn-glycerol-3-phosphate acyltransferase converts LPA into phosphatidic acid (PA or 1,2-diacyl-sn-glycerol 3-phosphate) by esterifying an acyl-group to the sn-2 position of the glycerol backbone. PA is then transferred to the inner mitochondrial membrane to continue cardiolipin synthesis. Fourth, magnesium-dependent phosphatidate cytidylyltransferase catalyzes the conversion of PA into CDP-diacylglycerol. Fifth, CDP-diacylglycerol--glycerol-3-phosphate 3-phosphatidyltransferase synthesizes phosphatidylglycerophosphate (PGP). Sixth, phosphatidylglycerophosphatase and protein-tyrosine phosphatase dephosphorylates PGP to form phosphatidylglycerol (PG). Last, cardiolipin synthase catalyzes the synthesis of cardiolipin by transferring a phosphatidyl group from a second CDP-diacylglycerol to PG. It requires a divalent metal cation cofactor.

References
PMID 16678169, PMID 21173190, PMID 22409430, PMID 16460752, PMID 24549054, PMID 7772607, PMID 14702039, PMID 17974005